Propanoate metabolism - Leptotrichia sp. oral taxon 212
KEGG pathway leo00640
Organism: Leptotrichia sp. oral taxon 212 (Prokaryotes > Bacteria > Fusobacteriota > Leptotrichia)
Genes are placed on KEGG's reference pathway by orthology. The organism may not use every step.
Only part of this genome's gene assignments is listed here.
Class: Metabolism > Carbohydrate metabolism

Reactions:
  2-Oxobutanoate <=> Propanoyl-CoA. 2-Oxobutanoate + CoA <=> Propanoyl-CoA + Formate (R06987, EC 2.3.1.54). Catalysed by formate C-acetyltransferase: AMK43_08350.
  Enzyme N6-(dihydrolipoyl)lysine => Enzyme N6-(lipoyl)lysine. Enzyme N6-(dihydrolipoyl)lysine + NAD+ <=> Enzyme N6-(lipoyl)lysine + NADH + H+ (R07618, EC 1.8.1.4). Catalysed by dihydrolipoyl dehydrogenase: AMK43_02735.
  Acetyl-CoA => Malonyl-CoA. ATP + Acetyl-CoA + HCO3- <=> ADP + Orthophosphate + Malonyl-CoA (R00742, EC 6.4.1.2). Catalysed by acetyl-CoA carboxylase, biotin carboxylase subunit: AMK43_09120.
